One subsystem of AGORA2 Bacillus atrophaeus 1942, a genome-scale metabolic model of Bacillus atrophaeus 1942, version 2.01: 3 reactions and 6 genes.

1. geranyl-diphosphate diphosphate-lyase [(3R)-linalool-forming]
   Geranyl diphosphate + H2O ⇌ (3R)-Linalool + Diphosphate  (cytosol)
   Genes: BATR1942_RS08590 or mgsA [WP_003325628.1]

2. geranial:NAD+ oxidoreductase
   H2O + NAD+ + trans-Citral ⇌ Geranic acid + 2 H+ + NADH  (cytosol)
   Genes: BATR1942_RS05975 or WP_003328886.1

3. 3-hydroxy-5-methylhex-4-enoyl-CoA:NAD+ oxidoreductase
   3-Hydroxy-5-methylhex-4-enoyl-CoA + NAD+ ⇌ 5-Methyl-3-oxo-4-hexenoyl-CoA + H+ + NADH  (cytosol)
   Genes: WP_003327006.1 or BATR1942_RS13735

Genes: BATR1942_RS08590, mgsA, BATR1942_RS05975, WP_003328886.1, WP_003327006.1, BATR1942_RS13735

Subsystem: Geraniol degradation